Pathway: Arginine biosynthesis - Idiomarina sp. OT37-5b
KEGG pathway idt00220
Organism: Idiomarina sp. OT37-5b (Prokaryotes > Bacteria > other Gammaproteobacteria > Idiomarina)
The steps and any description are KEGG's general ones. This genome's genes are matched to them by orthology.
Only part of this genome's gene assignments is listed here.
Class: Metabolism > Amino acid metabolism

Ornithine biosynthesis, glutamate => ornithine (module M00028, complete in this genome)
Step 1: L-Glutamate => N-Acetyl-L-glutamate. Acetyl-CoA + L-Glutamate <=> CoA + N-Acetyl-L-glutamate (R00259, EC 2.3.1.1). Catalysed by argininosuccinate lyase / amino-acid N-acetyltransferase: C5610_10575.
Step 2: N-Acetyl-L-glutamate => N-Acetyl-L-glutamate 5-phosphate. ATP + N-Acetyl-L-glutamate <=> ADP + N-Acetyl-L-glutamate 5-phosphate (R02649, EC 2.7.2.8). Catalysed by acetylglutamate kinase: argB (C5610_10590).
Step 3: N-Acetyl-L-glutamate 5-phosphate => N-Acetyl-L-glutamate 5-semialdehyde. N-Acetyl-L-glutamate 5-semialdehyde + Orthophosphate + NADP+ <=> N-Acetyl-L-glutamate 5-phosphate + NADPH + H+ (R03443, EC 1.2.1.38). Catalysed by N-acetyl-gamma-glutamyl-phosphate reductase: argC (C5610_10595).
Step 4: N-Acetyl-L-glutamate 5-semialdehyde => N-Acetylornithine. N-Acetylornithine + 2-Oxoglutarate <=> N-Acetyl-L-glutamate 5-semialdehyde + L-Glutamate (R02283, EC 2.6.1.11). Catalysed by acetylornithine/N-succinyldiaminopimelate aminotransferase: C5610_12105.
Step 5: N-Acetylornithine => L-Ornithine. N-Acetylornithine + H2O <=> Acetate + L-Ornithine (R00669, EC 3.5.1.16). Catalysed by acetylornithine deacetylase: C5610_10600.

Arginine biosynthesis, ornithine => arginine (module M00844, complete in this genome)
Step 1: Carbamoyl phosphate + L-Ornithine => L-Citrulline. Carbamoyl phosphate + L-Ornithine <=> Orthophosphate + L-Citrulline (R01398, EC 2.1.3.3). Catalysed by ornithine carbamoyltransferase: C5610_10585.
Step 2: L-Citrulline + L-Aspartate => N-(L-Arginino)succinate. ATP + L-Citrulline + L-Aspartate <=> AMP + Diphosphate + N-(L-Arginino)succinate (R01954, EC 6.3.4.5). Catalysed by argininosuccinate synthase: C5610_10580.
Step 3: N-(L-Arginino)succinate => L-Arginine + Fumarate. N-(L-Arginino)succinate <=> Fumarate + L-Arginine (R01086, EC 4.3.2.1). Catalysed by argininosuccinate lyase / amino-acid N-acetyltransferase: C5610_10575.

Ornithine-ammonia cycle (module M00978, partly present)
Step 1: Ammonia => L-Glutamine. ATP + L-Glutamate + Ammonia <=> ADP + Orthophosphate + L-Glutamine (R00253, EC 6.3.1.2). Catalysed by glutamine synthetase: glnA (C5610_12785).
Step 2: L-Glutamine => Carbamoyl phosphate. 2 ATP + L-Glutamine + HCO3- + H2O <=> 2 ADP + Orthophosphate + L-Glutamate + Carbamoyl phosphate (R00575, EC 6.3.5.5). Catalysed by carbamoyl-phosphate synthase large subunit: carB (C5610_03965); carbamoyl-phosphate synthase small subunit: C5610_03960.
Step 3: Carbamoyl phosphate => L-Citrulline. Reaction R01398 (C5610_10585), as in step 1 of module M00844.
Step 4: L-Citrulline => N-(L-Arginino)succinate. Reaction R01954 (C5610_10580), as in step 2 of module M00844.
Step 5: N-(L-Arginino)succinate => L-Arginine. Reaction R01086 (C5610_10575), as in step 3 of module M00844.
Step 6: L-Arginine => CO2 + Ammonia. Reaction R13308.

Further reactions
N-Acetyl-L-citrulline => L-Citrulline. N-Acetyl-L-citrulline + H2O <=> Acetate + L-Citrulline (R09107, EC 3.5.1.16). Catalysed by acetylornithine deacetylase: C5610_10600.
L-Glutamate <=> Ammonia. L-Glutamate + NAD+ + H2O <=> 2-Oxoglutarate + Ammonia + NADH + H+ (R00243, EC 1.4.1.2). Catalysed by glutamate dehydrogenase: C5610_06145.
L-Glutamate <=> Ammonia. L-Glutamate + NADP+ + H2O <=> 2-Oxoglutarate + Ammonia + NADPH + H+ (R00248, EC 1.4.1.4). Catalysed by glutamate dehydrogenase (NADP+): C5610_11345.
L-Glutamine => Ammonia. L-Glutamine + H2O <=> L-Glutamate + Ammonia (R00256, EC 3.5.1.2, 6.3.5.5). Catalysed by glutaminase: C5610_01315; carbamoyl-phosphate synthase large subunit: carB; carbamoyl-phosphate synthase small subunit: C5610_03960.
2-Oxoglutarate => L-Glutamate. L-Aspartate + 2-Oxoglutarate <=> Oxaloacetate + L-Glutamate (R00355, EC 2.6.1.1). Catalysed by aspartate aminotransferase: C5610_08930.

Modules complete in this genome
Ornithine biosynthesis, glutamate => ornithine (M00028)
Arginine biosynthesis, ornithine => arginine (M00844)
